A KEGG organism pathway
Organism: Pseudomonas glycinae (Prokaryotes > Bacteria > other Gammaproteobacteria > Pseudomonas) (part 3 of 10)
Projected from a reference pathway through KEGG orthologs, so not all of it need apply to this organism.

[Reaction sequence 15]
Step 3: [Dihydrolipoyllysine-residue (2-methylpropanoyl)transferase] S-(3-methylbutanoyl)dihydrolipoyllysine <=> 3-Methylbutanoyl-CoA + Enzyme N6-(dihydrolipoyl)lysine. 3-Methylbutanoyl-CoA + Enzyme N6-(dihydrolipoyl)lysine <=> CoA + [Dihydrolipoyllysine-residue (2-methylpropanoyl)transferase] S-(3-methylbutanoyl)dihydrolipoyllysine (R04097, EC 2.3.1.168). Catalysed by 2-oxoisovalerate dehydrogenase E2 component (dihydrolipoyl transacylase): AWU82_09960.
Step 4: Enzyme N6-(dihydrolipoyl)lysine <=> Enzyme N6-(lipoyl)lysine. Reaction R07618 (lpdA), as in step 6 of reaction sequence 3.
Step 5: From the product of step 3: 3-Methylbutanoyl-CoA <=> 3-Methylcrotonyl-CoA. 3-Methylbutanoyl-CoA + FAD <=> 3-Methylcrotonyl-CoA + FADH2 (R04095, EC 1.3.8.4, 1.3.8.7). Catalysed by acyl-CoA dehydrogenase: AWU82_02010, AWU82_10680; isovaleryl-CoA dehydrogenase: AWU82_10720.
Step 6: 3-Methylcrotonyl-CoA <=> 3-Methylglutaconyl-CoA. ATP + 3-Methylcrotonyl-CoA + HCO3- <=> ADP + Orthophosphate + 3-Methylglutaconyl-CoA (R04138, EC 6.4.1.4). Catalysed by 3-methylcrotonyl-CoA carboxylase alpha subunit: AWU82_10735; 3-methylcrotonyl-CoA carboxylase beta subunit: AWU82_10725.
Step 7: 3-Methylglutaconyl-CoA <=> (S)-3-Hydroxy-3-methylglutaryl-CoA. (S)-3-Hydroxy-3-methylglutaryl-CoA <=> 3-Methylglutaconyl-CoA + H2O (R02085, EC 4.2.1.18). Catalysed by methylglutaconyl-CoA hydratase: AWU82_10730.
Step 8: (S)-3-Hydroxy-3-methylglutaryl-CoA <=> Acetoacetate. (S)-3-Hydroxy-3-methylglutaryl-CoA <=> Acetyl-CoA + Acetoacetate (R01360, EC 4.1.3.4). Catalysed by hydroxymethylglutaryl-CoA lyase: AWU82_10695, AWU82_22950.

[Reaction sequence 16]
Step 1: Chorismate <=> 4-Hydroxybenzoate. 4-Hydroxybenzoate + Pyruvate <=> Chorismate (R01302, EC 4.1.3.40). Catalysed by chorismate lyase: AWU82_06960.
Step 2: 4-Hydroxybenzoate + all-trans-Polyprenyl diphosphate <=> 4-Hydroxy-3-polyprenylbenzoate. all-trans-Polyprenyl diphosphate + 4-Hydroxybenzoate <=> 4-Hydroxy-3-polyprenylbenzoate + Diphosphate (R05000, EC 2.5.1.39). Catalysed by 4-hydroxybenzoate polyprenyltransferase: ubiA (AWU82_06955).
Step 3: 4-Hydroxy-3-polyprenylbenzoate <=> 2-Polyprenylphenol. 2-Polyprenylphenol + CO2 <=> 4-Hydroxy-3-polyprenylbenzoate (R04985, EC 4.1.1.98). Catalysed by 4-hydroxy-3-polyprenylbenzoate decarboxylase: AWU82_07600; flavin prenyltransferase: AWU82_15645, AWU82_17065.
Step 4: 2-Polyprenylphenol <=> 2-Polyprenyl-6-hydroxyphenol. 2-Polyprenylphenol + NADPH + H+ + Oxygen <=> 2-Polyprenyl-6-hydroxyphenol + NADP+ + H2O (R08768, EC 1.14.13.240). Catalysed by 2-polyprenylphenol 6-hydroxylase: AWU82_07695.
Step 5: 2-Polyprenyl-6-hydroxyphenol <=> 2-Polyprenyl-6-methoxyphenol. 2-Polyprenyl-6-hydroxyphenol + S-Adenosyl-L-methionine <=> 2-Polyprenyl-6-methoxyphenol + S-Adenosyl-L-homocysteine (R08769, EC 2.1.1.222). Catalysed by 2-polyprenyl-6-hydroxyphenyl methylase / 3-demethylubiquinone-9 3-methyltransferase: AWU82_24380.
Step 6: 2-Polyprenyl-6-methoxyphenol <=> 2-Methoxy-6-all-trans-polyprenyl-1,4-benzoquinol. 2-Polyprenyl-6-methoxyphenol + Oxygen <=> 2-Methoxy-6-all-trans-polyprenyl-1,4-benzoquinol + H2O (R12658, EC 1.14.13.-). Catalysed by 2-octaprenyl-6-methoxyphenol hydroxylase: AWU82_07685.
Step 7: 2-Methoxy-6-all-trans-polyprenyl-1,4-benzoquinol <=> 5-Methoxy-2-methyl-3-(all-trans-polyprenyl)benzene-1,4-diol. S-Adenosyl-L-methionine + 2-Methoxy-6-all-trans-polyprenyl-1,4-benzoquinol <=> S-Adenosyl-L-homocysteine + 5-Methoxy-2-methyl-3-(all-trans-polyprenyl)benzene-1,4-diol (R09737, EC 2.1.1.201). Catalysed by demethylmenaquinone methyltransferase / 2-methoxy-6-polyprenyl-1,4-benzoquinol methylase: AWU82_21780.
Step 8: 5-Methoxy-2-methyl-3-(all-trans-polyprenyl)benzene-1,4-diol <=> 3-Demethylubiquinol. 5-Methoxy-2-methyl-3-(all-trans-polyprenyl)benzene-1,4-diol + Reduced acceptor + Oxygen <=> 3-Demethylubiquinol + Acceptor + H2O (R12067, EC 1.14.99.60). Catalysed by 3-demethoxyubiquinol 3-hydroxylase: AWU82_09335.
Step 9: 3-Demethylubiquinol <=> Ubiquinol. S-Adenosyl-L-methionine + 3-Demethylubiquinol <=> S-Adenosyl-L-homocysteine + Ubiquinol (R12657, EC 2.1.1.64). Catalysed by 2-polyprenyl-6-hydroxyphenyl methylase / 3-demethylubiquinone-9 3-methyltransferase: AWU82_24380.

[Reaction sequence 17 (genes listed for only part of it)]
Step 1: L-Lysine <=> 5-Aminopentanamide. L-Lysine + Oxygen <=> 5-Aminopentanamide + CO2 + H2O (R00449, EC 1.13.12.2). Catalysed by lysine 2-monooxygenase: AWU82_09110.
Step 2: 5-Aminopentanamide <=> 5-Aminopentanoate. 5-Aminopentanamide + H2O <=> 5-Aminopentanoate + Ammonia (R02273, EC 3.5.1.30). Catalysed by 5-aminopentanamidase: AWU82_09105.
Step 3: 5-Aminopentanoate <=> 5-Oxopentanoate. 5-Aminopentanoate + 2-Oxoglutarate <=> 5-Oxopentanoate + L-Glutamate (R02274, EC 2.6.1.48). Catalysed by 5-aminovalerate/4-aminobutyrate aminotransferase: AWU82_20745.
Step 4: 5-Oxopentanoate <=> Glutarate. 5-Oxopentanoate + NAD+ + H2O <=> Glutarate + NADH + H+ (R02401, EC 1.2.1.20). Catalysed by succinate-semialdehyde dehydrogenase / glutarate-semialdehyde dehydrogenase: AWU82_20740.
Step 5: Glutarate + 2-Oxoglutarate <=> (S)-2-Hydroxyglutarate + Succinate. Reaction R12216. No gene is listed for this step.
Step 6: (S)-2-Hydroxyglutarate <=> 2-Oxoglutarate. Reaction R12217. No gene is listed for this step.
Step 7: From the product of step 4: Glutarate <=> Glutaryl-CoA. Glutarate + Succinyl-CoA <=> Glutaryl-CoA + Succinate (R13035, EC 2.8.3.-). Catalysed by glutaryl-CoA transferase: AWU82_05165.
Step 8: Glutaryl-CoA <=> Crotonoyl-CoA. Glutaryl-CoA + Electron-transferring flavoprotein <=> Crotonoyl-CoA + Reduced electron-transferring flavoprotein + CO2 (R02488, EC 1.3.8.6). Catalysed by glutaryl-CoA dehydrogenase: AWU82_05170.
Step 9: Crotonoyl-CoA <=> (S)-3-Hydroxybutanoyl-CoA. Reaction R03026 (AWU82_13280, AWU82_01660, fadB), as in step 26 of reaction sequence 2.
Step 10: (S)-3-Hydroxybutanoyl-CoA <=> Acetoacetyl-CoA. Reaction R01975 (AWU82_01660, fadB), as in step 27 of reaction sequence 2.
Step 11: Acetoacetyl-CoA <=> Acetyl-CoA. Reaction R00238 (AWU82_01655, AWU82_05015, AWU82_13270, AWU82_18445, fadA, AWU82_24455), as in step 28 of reaction sequence 2.

[Reaction sequence 18]
Step 1: Oxaloacetate + Propanoyl-CoA <=> 2-Methylcitrate. 2-Methylcitrate + CoA <=> Propanoyl-CoA + Oxaloacetate + H2O (R00931, EC 2.3.3.5). Catalysed by 2-methylcitrate synthase: AWU82_01790.
Step 2: 2-Methylcitrate <=> 2-Methyl-trans-aconitate. 2-Methylcitrate <=> 2-Methyl-trans-aconitate + H2O (R11263, EC 4.2.1.117). Catalysed by 2-methylcitrate dehydratase (2-methyl-trans-aconitate forming): acnD (AWU82_01795).
Step 3: 2-Methyl-trans-aconitate <=> (Z)-But-2-ene-1,2,3-tricarboxylate (R11264, EC 5.3.3.-). Catalysed by 2-methylaconitate isomerase: prpF (AWU82_01800).
  Alternative to steps 2-3: 2-Methylcitrate <=> (Z)-But-2-ene-1,2,3-tricarboxylate. 2-Methylcitrate <=> (Z)-But-2-ene-1,2,3-tricarboxylate + H2O (R04424, EC 4.2.1.79). Catalysed by 2-methylcitrate dehydratase: prpD (AWU82_01805).
Step 4: (Z)-But-2-ene-1,2,3-tricarboxylate <=> (2S,3R)-3-Hydroxybutane-1,2,3-tricarboxylate. (2S,3R)-3-Hydroxybutane-1,2,3-tricarboxylate <=> (Z)-But-2-ene-1,2,3-tricarboxylate + H2O (R04425, EC 4.2.1.99). Catalysed by aconitate hydratase 2 / 2-methylisocitrate dehydratase: acnB; aconitate hydratase A / 2-methylisocitrate dehydratase: acnA.
Step 5: (2S,3R)-3-Hydroxybutane-1,2,3-tricarboxylate <=> Succinate. (2S,3R)-3-Hydroxybutane-1,2,3-tricarboxylate <=> Pyruvate + Succinate (R00409, EC 4.1.3.30). Catalysed by isocitrate/methylisocitrate lyase: AWU82_10445; methylisocitrate lyase: AWU82_01785.
Step 6: Succinate <=> Fumarate. Reaction R02164 (AWU82_01020, sdhB, sdhC, sdhD), as in step 8 of reaction sequence 3.
Step 7: Fumarate <=> (S)-Malate. Reaction R01082 (AWU82_26280, aspA, AWU82_24440), as in step 9 of reaction sequence 3.
Step 8: (S)-Malate <=> Oxaloacetate. Reaction R00361 (mqo), as in step 10 of reaction sequence 3.

[Reaction sequence 19]
Step 1: ADP <=> dADP. dADP + Thioredoxin disulfide + H2O <=> Thioredoxin + ADP (R02017, EC 1.17.4.1). Catalysed by ribonucleoside-diphosphate reductase alpha chain: AWU82_25215; ribonucleoside-diphosphate reductase beta chain: AWU82_25475.
Step 2: dADP <=> dATP. ATP + dADP <=> ADP + dATP (R01137, EC 2.7.4.6). Catalysed by nucleoside-diphosphate kinase: AWU82_27115.
Step 3: New starting compound: GDP <=> dGDP. dGDP + Thioredoxin disulfide + H2O <=> GDP + Thioredoxin (R02019, EC 1.17.4.1). Catalysed by ribonucleoside-diphosphate reductase alpha chain: AWU82_25215; ribonucleoside-diphosphate reductase beta chain: AWU82_25475.
Step 4: dGDP <=> dGTP. ATP + dGDP <=> ADP + dGTP (R01857, EC 2.7.4.6). Catalysed by nucleoside-diphosphate kinase: AWU82_27115.
Step 5: New starting compound: CDP <=> dCDP. dCDP + Thioredoxin disulfide + H2O <=> Thioredoxin + CDP (R02024, EC 1.17.4.1). Catalysed by ribonucleoside-diphosphate reductase alpha chain: AWU82_25215; ribonucleoside-diphosphate reductase beta chain: AWU82_25475.
Step 6: dCDP <=> dCTP. ATP + dCDP <=> ADP + dCTP (R02326, EC 2.7.4.6). Catalysed by nucleoside-diphosphate kinase: AWU82_27115.
Step 7: New starting compound: UDP <=> dUDP. dUDP + Thioredoxin disulfide + H2O <=> Thioredoxin + UDP (R02018, EC 1.17.4.1). Catalysed by ribonucleoside-diphosphate reductase alpha chain: AWU82_25215; ribonucleoside-diphosphate reductase beta chain: AWU82_25475.
Step 8: dUDP <=> dUTP. ATP + dUDP <=> ADP + dUTP (R02331, EC 2.7.4.6). Catalysed by nucleoside-diphosphate kinase: AWU82_27115.

[Reaction sequence 20]
Step 1: Oxaloacetate <=> Phosphoenolpyruvate. ATP + Oxaloacetate <=> ADP + Phosphoenolpyruvate + CO2 (R00341, EC 4.1.1.49). Catalysed by phosphoenolpyruvate carboxykinase (ATP): AWU82_21145.
Step 2: Phosphoenolpyruvate <=> 2-Phospho-D-glycerate. 2-Phospho-D-glycerate <=> Phosphoenolpyruvate + H2O (R00658, EC 4.2.1.11). Catalysed by enolase 1/2/3: AWU82_03750.
Step 3: 2-Phospho-D-glycerate <=> 3-Phospho-D-glycerate (R01518, EC 5.4.2.12). Catalysed by 2,3-bisphosphoglycerate-independent phosphoglycerate mutase: AWU82_21495.
Step 4: 3-Phospho-D-glycerate <=> 3-Phospho-D-glyceroyl phosphate. ATP + 3-Phospho-D-glycerate <=> ADP + 3-Phospho-D-glyceroyl phosphate (R01512, EC 2.7.2.3). Catalysed by phosphoglycerate kinase: pgk (AWU82_08535).
Step 5: 3-Phospho-D-glyceroyl phosphate <=> D-Glyceraldehyde 3-phosphate. D-Glyceraldehyde 3-phosphate + Orthophosphate + NAD+ <=> 3-Phospho-D-glyceroyl phosphate + NADH + H+ (R01061, EC 1.2.1.12). Catalysed by glyceraldehyde 3-phosphate dehydrogenase (phosphorylating): AWU82_11950, gap (AWU82_25875).
Step 6: D-Glyceraldehyde 3-phosphate <=> Glycerone phosphate (R01015, EC 5.3.1.1). Catalysed by triosephosphate isomerase (TIM): AWU82_20010.
Step 7: Glycerone phosphate + D-Glyceraldehyde 3-phosphate <=> D-Fructose 1,6-bisphosphate. D-Fructose 1,6-bisphosphate <=> Glycerone phosphate + D-Glyceraldehyde 3-phosphate (R01068, EC 4.1.2.13). Catalysed by fructose-bisphosphate aldolase, class II: fba (AWU82_08550).
Step 8: D-Fructose 1,6-bisphosphate <=> D-Fructose 6-phosphate. D-Fructose 1,6-bisphosphate + H2O <=> D-Fructose 6-phosphate + Orthophosphate (R00762, EC 3.1.3.11). Catalysed by fructose-1,6-bisphosphatase I: AWU82_21580.

[Reaction sequence 21]
Step 1: Benzoate <=> (1R,6S)-1,6-Dihydroxycyclohexa-2,4-diene-1-carboxylate. Benzoate + NADH + H+ + Oxygen <=> (1R,6S)-1,6-Dihydroxycyclohexa-2,4-diene-1-carboxylate + NAD+ (R05621, EC 1.14.12.10). Catalysed by benzoate/toluate 1,2-dioxygenase subunit alpha: benA (AWU82_15495); benzoate/toluate 1,2-dioxygenase subunit beta: benB (AWU82_15490); benzoate/toluate 1,2-dioxygenase reductase component: AWU82_15485.
Step 2: (1R,6S)-1,6-Dihydroxycyclohexa-2,4-diene-1-carboxylate <=> Catechol. (1R,6S)-1,6-Dihydroxycyclohexa-2,4-diene-1-carboxylate + NAD+ <=> Catechol + NADH + CO2 + H+ (R00813, EC 1.3.1.25). Catalysed by dihydroxycyclohexadiene carboxylate dehydrogenase: benD (AWU82_15480).
Step 3: New starting compound: Toluate <=> cis-1,2-Dihydroxy-4-methylcyclohexa-3,5-diene-1-carboxylate. Toluate + Oxygen + NADH + H+ <=> cis-1,2-Dihydroxy-4-methylcyclohexa-3,5-diene-1-carboxylate + NAD+ (R05290, EC 1.14.12.-). Catalysed by benzoate/toluate 1,2-dioxygenase subunit alpha: benA; benzoate/toluate 1,2-dioxygenase subunit beta: benB; benzoate/toluate 1,2-dioxygenase reductase component: AWU82_15485.
Step 4: cis-1,2-Dihydroxy-4-methylcyclohexa-3,5-diene-1-carboxylate <=> 4-Methylcatechol. cis-1,2-Dihydroxy-4-methylcyclohexa-3,5-diene-1-carboxylate + NAD+ <=> 4-Methylcatechol + CO2 + NADH + H+ (R05292, EC 1.3.1.67). Catalysed by dihydroxycyclohexadiene carboxylate dehydrogenase: benD.
Step 5: New starting compound: o-Toluate <=> 1,2-Dihydroxy-6-methylcyclohexa-3,5-dienecarboxylate. o-Toluate + Oxygen + NADH + H+ <=> 1,2-Dihydroxy-6-methylcyclohexa-3,5-dienecarboxylate + NAD+ (R05428, EC 1.14.12.-). Catalysed by benzoate/toluate 1,2-dioxygenase subunit alpha: benA; benzoate/toluate 1,2-dioxygenase subunit beta: benB; benzoate/toluate 1,2-dioxygenase reductase component: AWU82_15485.
Step 6: 1,2-Dihydroxy-6-methylcyclohexa-3,5-dienecarboxylate <=> 2,3-Dihydroxytoluene. 1,2-Dihydroxy-6-methylcyclohexa-3,5-dienecarboxylate + NAD+ <=> 2,3-Dihydroxytoluene + NADH + CO2 + H+ (R05314, EC 1.3.1.68). Catalysed by dihydroxycyclohexadiene carboxylate dehydrogenase: benD.
Step 7: New starting compound: m-Methylbenzoate <=> 1,6-Dihydroxy-5-methylcyclohexa-2,4-dienecarboxylate. m-Methylbenzoate + NADH + Oxygen + H+ <=> 1,6-Dihydroxy-5-methylcyclohexa-2,4-dienecarboxylate + NAD+ (R05665, EC 1.14.12.-). Catalysed by benzoate/toluate 1,2-dioxygenase subunit alpha: benA; benzoate/toluate 1,2-dioxygenase subunit beta: benB; benzoate/toluate 1,2-dioxygenase reductase component: AWU82_15485.
Step 8: 1,6-Dihydroxy-5-methylcyclohexa-2,4-dienecarboxylate <=> 2,3-Dihydroxytoluene. 1,6-Dihydroxy-5-methylcyclohexa-2,4-dienecarboxylate + NAD+ <=> 2,3-Dihydroxytoluene + CO2 + NADH + H+ (R05309, EC 1.3.1.-). Catalysed by dihydroxycyclohexadiene carboxylate dehydrogenase: benD.

[Reaction sequence 22]
Step 1: L-Glutamyl-tRNA(Glu) <=> (S)-4-Amino-5-oxopentanoate. Reaction R04109 (AWU82_27870), as in step 2 of reaction sequence 8.
Step 2: (S)-4-Amino-5-oxopentanoate <=> 5-Aminolevulinate. Reaction R02272 (hemL), as in step 3 of reaction sequence 8.
Step 3: 5-Aminolevulinate <=> Porphobilinogen. Reaction R00036 (AWU82_07545, AWU82_11230), as in step 4 of reaction sequence 8.
Step 4: Porphobilinogen <=> Hydroxymethylbilane. Reaction R00084 (AWU82_07430), as in step 5 of reaction sequence 8.
Step 5: Hydroxymethylbilane <=> Uroporphyrinogen III. Reaction R03165 (AWU82_07435, AWU82_12800), as in step 6 of reaction sequence 8.
Step 6: Uroporphyrinogen III <=> Precorrin 2. 2 S-Adenosyl-L-methionine + Uroporphyrinogen III <=> 2 S-Adenosyl-L-homocysteine + Precorrin 2 (R03194, EC 2.1.1.107). Catalysed by uroporphyrin-III C-methyltransferase / precorrin-2 dehydrogenase / sirohydrochlorin ferrochelatase: cobA (AWU82_10340); uroporphyrin-III C-methyltransferase: cobA (AWU82_01855); uroporphyrin-III C-methyltransferase: AWU82_07440.
Step 7: Precorrin 2 <=> Sirohydrochlorin. Precorrin 2 + NAD+ <=> Sirohydrochlorin + NADH + H+ (R03947, EC 1.3.1.76). Catalysed by uroporphyrin-III C-methyltransferase / precorrin-2 dehydrogenase / sirohydrochlorin ferrochelatase: cobA.
Step 8: Sirohydrochlorin <=> Siroheme. Siroheme + 2 H+ <=> Fe2+ + Sirohydrochlorin (R02864, EC 4.99.1.4). Catalysed by uroporphyrin-III C-methyltransferase / precorrin-2 dehydrogenase / sirohydrochlorin ferrochelatase: cobA.

[Reaction sequence 23]
Step 1: GTP <=> Formamidopyrimidine nucleoside triphosphate. Reaction R00428 (folE, AWU82_06655), as in step 1 of reaction sequence 4.
Step 2: Formamidopyrimidine nucleoside triphosphate <=> 2,5-Diaminopyrimidine nucleoside triphosphate. Reaction R05046 (folE, AWU82_06655), as in step 2 of reaction sequence 4.
Step 3: 2,5-Diaminopyrimidine nucleoside triphosphate <=> 2,5-Diamino-6-(5'-triphosphoryl-3',4'-trihydroxy-2'-oxopentyl)-amino-4-oxopyrimidine. Reaction R05048 (folE, AWU82_06655), as in step 3 of reaction sequence 4.
Step 4: 2,5-Diamino-6-(5'-triphosphoryl-3',4'-trihydroxy-2'-oxopentyl)-amino-4-oxopyrimidine <=> 7,8-Dihydroneopterin 3'-triphosphate. Reaction R04639 (folE, AWU82_06655), as in step 4 of reaction sequence 4.
Step 5: 7,8-Dihydroneopterin 3'-triphosphate <=> 6-Carboxy-5,6,7,8-tetrahydropterin. 7,8-Dihydroneopterin 3'-triphosphate + H2O <=> 6-Carboxy-5,6,7,8-tetrahydropterin + Acetaldehyde + Triphosphate (R09959, EC 4.1.2.50). Catalysed by 6-pyruvoyltetrahydropterin/6-carboxytetrahydropterin synthase: queD (AWU82_11340).
Step 6: 6-Carboxy-5,6,7,8-tetrahydropterin <=> 7-Carboxy-7-carbaguanine. 6-Carboxy-5,6,7,8-tetrahydropterin <=> 7-Carboxy-7-carbaguanine + Ammonia (R10002, EC 4.3.99.3). Catalysed by 7-carboxy-7-deazaguanine synthase: AWU82_25995.
Step 7: 7-Carboxy-7-carbaguanine <=> 7-Cyano-7-carbaguanine. 2 ATP + Ammonia + 7-Carboxy-7-carbaguanine <=> 2 AMP + 2 Diphosphate + 7-Cyano-7-carbaguanine (R09978, EC 6.3.4.20). Catalysed by 7-cyano-7-deazaguanine synthase: queC (AWU82_25990).
Step 8: 7-Cyano-7-carbaguanine <=> 7-Aminomethyl-7-carbaguanine. 7-Aminomethyl-7-carbaguanine + 2 NADP+ <=> 7-Cyano-7-carbaguanine + 2 NADPH + 2 H+ (R07605, EC 1.7.1.13). Catalysed by 7-cyano-7-deazaguanine reductase: AWU82_11890.

[Reaction sequence 24]
Step 1: Phosphoenolpyruvate + D-Erythrose 4-phosphate <=> 2-Dehydro-3-deoxy-D-arabino-heptonate 7-phosphate. Phosphoenolpyruvate + D-Erythrose 4-phosphate + H2O <=> 2-Dehydro-3-deoxy-D-arabino-heptonate 7-phosphate + Orthophosphate (R01826, EC 2.5.1.54). Catalysed by 3-deoxy-7-phosphoheptulonate synthase: AWU82_12865, AWU82_23975, AWU82_24070.
Step 2: 2-Dehydro-3-deoxy-D-arabino-heptonate 7-phosphate <=> 3-Dehydroquinate. 2-Dehydro-3-deoxy-D-arabino-heptonate 7-phosphate <=> 3-Dehydroquinate + Orthophosphate (R03083, EC 4.2.3.4). Catalysed by 3-dehydroquinate synthase: AWU82_21900.
Step 3: 3-Dehydroquinate <=> 3-Dehydroshikimate. 3-Dehydroquinate <=> 3-Dehydroshikimate + H2O (R03084, EC 4.2.1.10). Catalysed by 3-dehydroquinate dehydratase II: aroQ (AWU82_04820), aroQ (AWU82_16655).
Step 4: 3-Dehydroshikimate <=> Shikimate. Shikimate + NADP+ <=> 3-Dehydroshikimate + NADPH + H+ (R02413, EC 1.1.1.25). Catalysed by shikimate dehydrogenase: AWU82_06280.
Step 5: Shikimate <=> Shikimate 3-phosphate. ATP + Shikimate <=> ADP + Shikimate 3-phosphate (R02412, EC 2.7.1.71). Catalysed by shikimate kinase: AWU82_21895.
Step 6: Shikimate 3-phosphate <=> 5-O-(1-Carboxyvinyl)-3-phosphoshikimate. Phosphoenolpyruvate + Shikimate 3-phosphate <=> Orthophosphate + 5-O-(1-Carboxyvinyl)-3-phosphoshikimate (R03460, EC 2.5.1.19). Catalysed by cyclohexadieny/prephenate dehydrogenase / 3-phosphoshikimate 1-carboxyvinyltransferase: AWU82_24345.
Step 7: 5-O-(1-Carboxyvinyl)-3-phosphoshikimate <=> Chorismate. 5-O-(1-Carboxyvinyl)-3-phosphoshikimate <=> Chorismate + Orthophosphate (R01714, EC 4.2.3.5). Catalysed by chorismate synthase: AWU82_01565.

[Reaction sequence 25]
Step 1: D-Erythrose 4-phosphate <=> 4-Phospho-D-erythronate. D-Erythrose 4-phosphate + NAD+ + H2O <=> 4-Phospho-D-erythronate + NADH + H+ (R01825, EC 1.2.1.72). Catalysed by D-erythrose 4-phosphate dehydrogenase: epd (AWU82_08530).
Step 2: 4-Phospho-D-erythronate <=> 2-Oxo-3-hydroxy-4-phosphobutanoate. 4-Phospho-D-erythronate + NAD+ <=> 2-Oxo-3-hydroxy-4-phosphobutanoate + NADH + H+ (R04210, EC 1.1.1.290). Catalysed by erythronate-4-phosphate dehydrogenase: AWU82_12055.
Step 3: 2-Oxo-3-hydroxy-4-phosphobutanoate <=> O-Phospho-4-hydroxy-L-threonine. O-Phospho-4-hydroxy-L-threonine + 2-Oxoglutarate <=> 2-Oxo-3-hydroxy-4-phosphobutanoate + L-Glutamate (R05085, EC 2.6.1.52). Catalysed by phosphoserine aminotransferase: AWU82_24360.
Step 4: O-Phospho-4-hydroxy-L-threonine <=> 2-Amino-3-oxo-4-phosphonooxybutyrate. O-Phospho-4-hydroxy-L-threonine + NAD+ <=> 2-Amino-3-oxo-4-phosphonooxybutyrate + NADH + H+ (R05681, EC 1.1.1.262). Catalysed by 4-hydroxythreonine-4-phosphate dehydrogenase: pdxA (AWU82_09210).
Step 5: 2-Amino-3-oxo-4-phosphonooxybutyrate <=> 3-Amino-2-oxopropyl phosphate. 2-Amino-3-oxo-4-phosphonooxybutyrate <=> 3-Amino-2-oxopropyl phosphate + CO2 (R07406, EC 1.1.1.262). Catalysed by 4-hydroxythreonine-4-phosphate dehydrogenase: pdxA.
Step 6: 3-Amino-2-oxopropyl phosphate <=> Pyridoxine phosphate. 3-Amino-2-oxopropyl phosphate + 1-Deoxy-D-xylulose 5-phosphate <=> Pyridoxine phosphate + Orthophosphate + 2 H2O (R05838, EC 2.6.99.2). Catalysed by pyridoxine 5-phosphate synthase: AWU82_18885, AWU82_29215.
Step 7: Pyridoxine phosphate <=> Pyridoxal phosphate. Pyridoxine phosphate + Oxygen <=> Hydrogen peroxide + Pyridoxal phosphate (R00278, EC 1.4.3.5). Catalysed by pyridoxamine 5'-phosphate oxidase: pdxH (AWU82_22510).

[Reaction sequence 26]
Step 1: Betaine <=> N,N-Dimethylglycine. Betaine + NADH + H+ + Oxygen <=> N,N-Dimethylglycine + NAD+ + Formaldehyde + H2O (R13016, EC 1.14.13.251). Catalysed by glycine betaine monooxygenase A: AWU82_08805; glycine betaine monooxygenase B: AWU82_08810.
Step 2: N,N-Dimethylglycine <=> Sarcosine. N,N-Dimethylglycine + 2 Oxidized ferredoxin + H2O <=> Sarcosine + Formaldehyde + 2 Reduced ferredoxin + 2 H+ (R13028, EC 1.5.7.3). Catalysed by N,N-dimethylglycine/sarcosine dehydrogenase: AWU82_08770; N,N-dimethylglycine/sarcosine dehydrogenase ferredoxin subunit: AWU82_08775; N,N-dimethylglycine/sarcosine catabolism electron transfer flavoprotein subunit alpha: AWU82_08780; N,N-dimethylglycine/sarcosine catabolism electron transfer flavoprotein subunit beta: AWU82_08785.
Step 3: Sarcosine <=> Glycine. Sarcosine + H2O + Oxygen <=> Glycine + Formaldehyde + Hydrogen peroxide (R00610, EC 1.5.3.1). Catalysed by sarcosine oxidase, subunit alpha: AWU82_08870; sarcosine oxidase, subunit beta: AWU82_08860; sarcosine oxidase, subunit delta: AWU82_08865; sarcosine oxidase, subunit gamma: AWU82_08875. Alternatively: Sarcosine + Tetrahydrofolate + Oxygen <=> Glycine + 5,10-Methylenetetrahydrofolate + Hydrogen peroxide (R12967, EC 1.5.3.24). Catalysed by sarcosine oxidase, subunit alpha: AWU82_08870; sarcosine oxidase, subunit beta: AWU82_08860; sarcosine oxidase, subunit delta: AWU82_08865; sarcosine oxidase, subunit gamma: AWU82_08875. Alternatively: Sarcosine + 2 Oxidized ferredoxin + H2O <=> Glycine + Formaldehyde + 2 Reduced ferredoxin + 2 H+ (R13029, EC 1.5.7.3). Catalysed by N,N-dimethylglycine/sarcosine dehydrogenase: AWU82_08770; N,N-dimethylglycine/sarcosine dehydrogenase ferredoxin subunit: AWU82_08775; N,N-dimethylglycine/sarcosine catabolism electron transfer flavoprotein subunit alpha: AWU82_08780; N,N-dimethylglycine/sarcosine catabolism electron transfer flavoprotein subunit beta: AWU82_08785.
Step 4: Glycine <=> L-Serine. 5,10-Methylenetetrahydrofolate + Glycine + H2O <=> Tetrahydrofolate + L-Serine (R00945, EC 2.1.2.1). Catalysed by glycine hydroxymethyltransferase: glyA (AWU82_08855), glyA (AWU82_16535).
Step 5: L-Serine <=> Pyruvate. L-Serine <=> Pyruvate + Ammonia (R00220, EC 4.3.1.17, 4.3.1.19). Catalysed by L-serine dehydratase: AWU82_08695, AWU82_19265, AWU82_25960; threonine dehydratase: ilvA (AWU82_07945), AWU82_17705.

[Reaction sequence 27]
Step 1: D-Fructose 6-phosphate <=> D-Glucosamine 6-phosphate. L-Glutamine + D-Fructose 6-phosphate <=> L-Glutamate + D-Glucosamine 6-phosphate (R00768, EC 2.6.1.16). Catalysed by glutamine---fructose-6-phosphate transaminase (isomerizing): glmS (AWU82_06485), AWU82_18850, AWU82_29250.
Step 2: D-Glucosamine 6-phosphate <=> alpha-D-Glucosamine 1-phosphate. alpha-D-Glucosamine 1-phosphate <=> D-Glucosamine 6-phosphate (R02060, EC 5.4.2.10). Catalysed by phosphoglucosamine mutase: AWU82_20015.
Step 3: alpha-D-Glucosamine 1-phosphate <=> N-Acetyl-alpha-D-glucosamine 1-phosphate. Acetyl-CoA + alpha-D-Glucosamine 1-phosphate <=> CoA + N-Acetyl-alpha-D-glucosamine 1-phosphate (R05332, EC 2.3.1.157). Catalysed by bifunctional UDP-N-acetylglucosamine pyrophosphorylase / glucosamine-1-phosphate N-acetyltransferase: glmU (AWU82_06475).
Step 4: N-Acetyl-alpha-D-glucosamine 1-phosphate <=> UDP-N-acetyl-alpha-D-glucosamine. UTP + N-Acetyl-alpha-D-glucosamine 1-phosphate <=> Diphosphate + UDP-N-acetyl-alpha-D-glucosamine (R00416, EC 2.7.7.23). Catalysed by bifunctional UDP-N-acetylglucosamine pyrophosphorylase / glucosamine-1-phosphate N-acetyltransferase: glmU.
Step 5: UDP-N-acetyl-alpha-D-glucosamine <=> UDP-N-acetyl-3-(1-carboxyvinyl)-D-glucosamine. Phosphoenolpyruvate + UDP-N-acetyl-alpha-D-glucosamine <=> UDP-N-acetyl-3-(1-carboxyvinyl)-D-glucosamine + Orthophosphate (R00660, EC 2.5.1.7). Catalysed by UDP-N-acetylglucosamine 1-carboxyvinyltransferase: murA (AWU82_19520).
Step 6: UDP-N-acetyl-3-(1-carboxyvinyl)-D-glucosamine <=> UDP-N-acetylmuramate. UDP-N-acetylmuramate + NAD+ <=> UDP-N-acetyl-3-(1-carboxyvinyl)-D-glucosamine + NADH + H+ (R03191, EC 1.3.1.98). Catalysed by UDP-N-acetylmuramate dehydrogenase: AWU82_24815. Alternatively: UDP-N-acetylmuramate + NADP+ <=> UDP-N-acetyl-3-(1-carboxyvinyl)-D-glucosamine + NADPH + H+ (R03192, EC 1.3.1.98). Catalysed by UDP-N-acetylmuramate dehydrogenase: AWU82_24815.

[Reaction sequence 28]
Step 1: Chorismate <=> Anthranilate. Chorismate + Ammonia <=> Anthranilate + Pyruvate + H2O (R00985, EC 4.1.3.27). Catalysed by anthranilate synthase component I: AWU82_09290; anthranilate synthase component II: AWU82_09300. Alternatively: Chorismate + L-Glutamine <=> Anthranilate + Pyruvate + L-Glutamate (R00986, EC 4.1.3.27). Catalysed by anthranilate synthase component I: AWU82_09290; anthranilate synthase component II: AWU82_09300.
Step 2: Anthranilate <=> N-(5-Phospho-D-ribosyl)anthranilate. N-(5-Phospho-D-ribosyl)anthranilate + Diphosphate <=> Anthranilate + 5-Phospho-alpha-D-ribose 1-diphosphate (R01073, EC 2.4.2.18). Catalysed by anthranilate phosphoribosyltransferase: trpD (AWU82_09305).
Step 3: N-(5-Phospho-D-ribosyl)anthranilate <=> 1-(2-Carboxyphenylamino)-1-deoxy-D-ribulose 5-phosphate (R03509, EC 5.3.1.24). Catalysed by phosphoribosylanthranilate isomerase: AWU82_02475.
Step 4: 1-(2-Carboxyphenylamino)-1-deoxy-D-ribulose 5-phosphate <=> Indoleglycerol phosphate. 1-(2-Carboxyphenylamino)-1-deoxy-D-ribulose 5-phosphate <=> Indoleglycerol phosphate + CO2 + H2O (R03508, EC 4.1.1.48). Catalysed by indole-3-glycerol phosphate synthase: AWU82_09310.
Step 5: Indoleglycerol phosphate <=> L-Tryptophan. L-Serine + Indoleglycerol phosphate <=> L-Tryptophan + D-Glyceraldehyde 3-phosphate + H2O (R02722, EC 4.2.1.20). Catalysed by tryptophan synthase alpha chain: AWU82_05230; tryptophan synthase beta chain: trpB (AWU82_05235).

[Reaction sequence 29]
Step 1: L-Glutamate <=> N-Acetyl-L-glutamate. Acetyl-CoA + L-Glutamate <=> CoA + N-Acetyl-L-glutamate (R00259, EC 2.3.1.1). Catalysed by glutamate N-acetyltransferase / amino-acid N-acetyltransferase: argJ (AWU82_26130); amino-acid N-acetyltransferase: argA (AWU82_07755).
Step 2: N-Acetyl-L-glutamate <=> N-Acetyl-L-glutamate 5-phosphate. ATP + N-Acetyl-L-glutamate <=> ADP + N-Acetyl-L-glutamate 5-phosphate (R02649, EC 2.7.2.8). Catalysed by acetylglutamate kinase: argB (AWU82_07250).
Step 3: N-Acetyl-L-glutamate 5-phosphate <=> N-Acetyl-L-glutamate 5-semialdehyde. N-Acetyl-L-glutamate 5-semialdehyde + Orthophosphate + NADP+ <=> N-Acetyl-L-glutamate 5-phosphate + NADPH + H+ (R03443, EC 1.2.1.38). Catalysed by N-acetyl-gamma-glutamyl-phosphate reductase: AWU82_09365.
Step 4: N-Acetyl-L-glutamate 5-semialdehyde <=> N-Acetylornithine. N-Acetylornithine + 2-Oxoglutarate <=> N-Acetyl-L-glutamate 5-semialdehyde + L-Glutamate (R02283, EC 2.6.1.11). Catalysed by acetylornithine/N-succinyldiaminopimelate aminotransferase: AWU82_09070, AWU82_27325.
Step 5: N-Acetylornithine <=> L-Ornithine. N-Acetylornithine + H2O <=> Acetate + L-Ornithine (R00669, EC 3.5.1.16). Catalysed by acetylornithine deacetylase: AWU82_07750, argE (AWU82_09715). Alternatively: N-Acetylornithine + L-Glutamate <=> L-Ornithine + N-Acetyl-L-glutamate (R02282, EC 2.3.1.35). Catalysed by glutamate N-acetyltransferase / amino-acid N-acetyltransferase: argJ.

Name of this pathway: Metabolic pathways - Pseudomonas glycinae
KEGG pathway pgy01100
